One subsystem of SRR22360832_bin.28 (ParkinsonLab/Chicken_microbiome), a genome-scale metabolic model of an organism or community that the file does not name: 5 reactions and 1 gene.

1. alpha-D-Glucose 1-phosphate 1,6-phosphomutase, EC 5.4.2.2, 2.7.5.1
   Glucose-1-phosphate <-> D-glucose-6-phosphate  (cytosol)
   Genes: k141_159097_4519_2954
   KEGG R08639; MetaNetX MNXR102548

2. D-Ribose 1,5-phosphomutase, EC 5.4.2.2, 2.7.5.1
   Ribose 1-phosphate <-> ribose-5-phosphate  (cytosol)
   Genes: k141_159097_4519_2954
   MetaNetX MNXR106810

3. alpha-D-Hexose 1-phosphate 1,6-phosphomutase, EC 5.4.2.2, 2.7.5.1
   alpha-D-Hexose 1-phosphate <-> alpha-D-Hexose 6-phosphate  (cytosol)
   Genes: k141_159097_4519_2954
   KEGG R03319; MetaNetX MNXR108091

4. alpha-D-glucose 1,6-phosphomutase, EC 5.4.2.2, 2.7.5.1
   Glucose-1-phosphate <-> beta-D-Glucose 6-phosphate  (cytosol)
   Genes: k141_159097_4519_2954

5. D-Ribose 1,5-phosphomutase, EC 5.4.2.2, 2.7.5.1
   Ribose 1-phosphate <-> alpha-D-Ribose 5-phosphate  (cytosol)
   Genes: k141_159097_4519_2954

Subsystem: GDP-glucose biosynthesis